Ubiquinone and other terpenoid-quinone biosynthesis in Escherichia coli KTE111
Subsystem of AGORA2 Escherichia coli KTE111, a genome-scale metabolic model of Escherichia coli KTE111, version 2.01. It holds 27 reactions and 17 genes.

1. oxidoreductase, EC 1.14.13.-
   2-Octaprenyl-3-methyl-6-methoxy-1,4-benzoquinone + Nicotinamide adenine dinucleotide phosphate - reduced + O2 => Water + Nicotinamide adenine dinucleotide phosphate + 2-Octaprenyl-3-methyl-5-hydroxy-6-methoxy-1,4-benzoquinone  (cytosol)
   Genes: 1182706.3.1344_16.peg

2. 3-demethylubiquinone-9 3-o-methyltransferase, EC 2.1.1.64
   S-Adenosyl-L-methionine + 2-Octaprenyl-3-methyl-5-hydroxy-6-methoxy-1,4-benzoquinone <=> S-Adenosyl-L-homocysteine + Ubiquinone-8  (cytosol)
   Genes: 1182706.3.2983_11.peg or 1182706.3.2983_11.peg

3. S-adenosylmethione,2-demthylmenaquinone methyltransferase (menaquinone 7)
   S-Adenosyl-L-homocysteine + Menaquinol 7 + Nicotinamide adenine dinucleotide phosphate => 2-Demethylmenaquinone 7 + S-Adenosyl-L-methionine + Nicotinamide adenine dinucleotide phosphate - reduced  (cytosol)

4. 1,4-dihydroxy-2-naphthoate polyprenyltransferase, EC 2.5.1.74
   2-Demethylmenaquinone 7 + Carbon dioxide + Nicotinamide adenine dinucleotide - reduced + Diphosphate => 1,4-Dihydroxy-2-naphthoate + all-trans-Heptaprenyl diphosphate + Nicotinamide adenine dinucleotide  (cytosol)

5. 1,4-dihydroxy-2-naphthoate octaprenyltransferase
   1,4-Dihydroxy-2-naphthoate + all-trans-Octaprenyl diphosphate => 2-Demethylmenaquinone 8 + Carbon dioxide + proton + Diphosphate  (cytosol)
   Genes: 1182706.3.4761.peg

6. S-adenosylmethione:2-demthylmenaquinone methyltransferase (menaquinone 8)
   2-Demethylmenaquinone 8 + S-Adenosyl-L-methionine <=> S-Adenosyl-L-homocysteine + proton + Menaquinone 8  (cytosol)
   Genes: 1182706.3.4659.peg

7. 1,4-dihydroxy-2-naphthoate octaprenyltransferase, EC 2.5.1.74
   1,4-Dihydroxy-2-naphthoate + proton + all-trans-Octaprenyl diphosphate => 2-Demethylmenaquinol 8 + Carbon dioxide + Diphosphate  (cytosol)

8. S-adenosylmethione:2-demthylmenaquinole methyltransferase (menaquinone 8), EC 2.1.1.163
   2-Demethylmenaquinol 8 + S-Adenosyl-L-methionine => S-Adenosyl-L-homocysteine + proton + Menaquinol 8  (cytosol)

9. 3-Dimethylubiquinonol 3-methyltransferase, EC 2.1.1.64
   2-Octaprenyl-3-methyl-5-hydroxy-6-methoxy-1,4-benzoquinol + S-Adenosyl-L-methionine => S-Adenosyl-L-homocysteine + proton + Ubiquinol-8  (cytosol)

10. 2-octaprenyl-6-hydroxyphenol methylase, EC 2.1.1.222, 2.1.1.64
   2-Octaprenyl-6-hydroxyphenol + S-Adenosyl-L-methionine => 2-Octaprenyl-6-methoxyphenol + S-Adenosyl-L-homocysteine + proton  (cytosol)
   Genes: 1182706.3.2983_11.peg or 1182706.3.2983_11.peg

11. 2-octaprenyl-6-methoxyphenol hydroxylase, EC 1.14.13.-
   2-Octaprenyl-6-methoxyphenol + O2 => 2-Octaprenyl-6-methoxy-1,4-benzoquinone + Water  (cytosol)
   Genes: 1182706.3.3661.peg

12. 2-octaprenyl-6-methoxyphenol hydroxylase (anaerobic), EC 1.14.13.-
   2-Octaprenyl-6-methoxyphenol + 2 ATP + 3 Water + Nicotinamide adenine dinucleotide => 2-Octaprenyl-6-methoxy-1,4-benzoquinol + 2 ADP + 3 proton + Nicotinamide adenine dinucleotide - reduced + 2 hydrogenphosphate  (cytosol)

13. 2-Octaprenyl-6-methoxy-benzoquinol methylase, EC 2.1.1.201
   2-Octaprenyl-6-methoxy-1,4-benzoquinol + S-Adenosyl-L-methionine => 2-Octaprenyl-3-methyl-6-methoxy- 1,4-benzoquinol + S-Adenosyl-L-homocysteine + proton  (cytosol)

14. 2-Octaprenyl-3-methyl-6-methoxy-1,4-benzoquinol hydroxylase (anaerobic), EC 1.14.13.-
   2-Octaprenyl-3-methyl-6-methoxy- 1,4-benzoquinol + 2 ATP + 3 Water + Nicotinamide adenine dinucleotide => 2-Octaprenyl-3-methyl-5-hydroxy-6-methoxy-1,4-benzoquinol + 2 ADP + 3 proton + Nicotinamide adenine dinucleotide - reduced + 2 hydrogenphosphate  (cytosol)

15. Chorismate pyruvate lyase, EC 4.1.3.40
   chorismate => 4-hydroxybenzoate + Pyruvate  (cytosol)
   Genes: 1182706.3.280_1.peg

16. Hydroxybenzoate octaprenyltransferase, EC 2.5.1.39
   4-hydroxybenzoate + all-trans-Octaprenyl diphosphate => 3-Octaprenyl-4-hydroxybenzoate + Diphosphate  (cytosol)
   Genes: 1182706.3.281_4.peg

17. Octaprenyl-hydroxybenzoate decarboxylase, EC 4.1.1.-
   3-Octaprenyl-4-hydroxybenzoate + proton => 2-Octaprenylphenol + Carbon dioxide  (cytosol)
   Genes: 1182706.3.4667_6.peg

18. 2-Octaprenylphenol hydroxylase (anaerobic)
   2-Octaprenylphenol + 2 ATP + 3 Water + Nicotinamide adenine dinucleotide => 2-Octaprenyl-6-hydroxyphenol + 2 ADP + 3 proton + Nicotinamide adenine dinucleotide - reduced + 2 hydrogenphosphate  (cytosol)

19. 2 succinyl 6 hydroxy 2 4 cyclohexadiene 1 carboxylate synthase, EC 4.2.99.20, 2.2.1.9
   2-Oxoglutarate + proton + Isochorismate <=> 2-Succinyl-6-hydroxy-2,4-cyclohexadiene-1-carboxylate + Carbon dioxide + Pyruvate  (cytosol)

20. O-succinylbenzoate-CoA synthase, EC 4.2.1.-
   2-Succinyl-6-hydroxy-2,4-cyclohexadiene-1-carboxylate => Water + o-Succinylbenzoate  (cytosol)
   Genes: 1182706.3.3016.peg

21. o-succinylbenzoate-CoA ligase, EC 6.2.1.26
   ATP + Coenzyme A + o-Succinylbenzoate => AMP + Diphosphate + O-Succinylbenzoyl-CoA  (cytosol)
   Genes: 1182706.3.3015.peg

22. 1,4-dihydroxy-2-naphthoyl-CoA synthase
   proton + O-Succinylbenzoyl-CoA => 1,4-Dihydroxy-2-naphthoyl-CoA + Water  (cytosol)
   Genes: A1WY_RS09205

23. 1,4-dihydroxy-2-naphthoyl-CoA hydrolase
   1,4-Dihydroxy-2-naphthoyl-CoA + Water => Coenzyme A + 1,4-Dihydroxy-2-naphthoate + proton  (cytosol)
   Genes: 1182706.3.2399.peg

24. naphthoate synthase, EC 4.1.3.36
   O-Succinylbenzoyl-CoA => Coenzyme A + 1,4-Dihydroxy-2-naphthoate  (cytosol)
   Genes: 1182706.3.3017.peg

25. isochorismate synthase, EC 5.4.99.6
   chorismate <=> Isochorismate  (cytosol)
   Genes: 1182706.3.1270.peg or 1182706.3.3020.peg

26. 2-succinyl-5-enolpyruvyl-6-hydroxy-3-cyclohexene-1-carboxylic-acid synthase, EC 2.2.1.9
   2-Oxoglutarate + proton + Isochorismate => 2-Succinyl-5-enolpyruvyl-6-hydroxy-3-cyclohexene-1-carboxylate + Carbon dioxide  (cytosol)
   Genes: 1182706.3.3019.peg

27. 2-succinyl-6-hydroxy-2,4-cyclohexadiene-1-carboxylate synthase, EC 4.2.99.20
   2-Succinyl-5-enolpyruvyl-6-hydroxy-3-cyclohexene-1-carboxylate => 2-Succinyl-6-hydroxy-2,4-cyclohexadiene-1-carboxylate + Pyruvate  (cytosol)
   Genes: 1182706.3.3018.peg

Genes: 1182706.3.1344_16.peg, 1182706.3.3661.peg, 1182706.3.4659.peg, 1182706.3.280_1.peg, 1182706.3.4761.peg, A1WY_RS09205, 1182706.3.2983_11.peg, 1182706.3.281_4.peg, 1182706.3.1270.peg, 1182706.3.3020.peg, 1182706.3.2399.peg, 1182706.3.3017.peg, 1182706.3.4667_6.peg, 1182706.3.3019.peg, 1182706.3.3018.peg, 1182706.3.3015.peg, 1182706.3.3016.peg